superpathway of carotenoid biosynthesis in plants in an organism or community that the file does not name
Subsystem of Model Exported from COBRA Toolbox (duartetorreserick/Genome-scale_metabolic_reconstruction), a genome-scale metabolic model of an organism or community that the file does not name. It holds 4 reactions and 6 genes.
The model file names no subsystems; reactions are grouped by the subsystem or pathway that their identifiers have in BiGG, VMH, KEGG or MetaCyc, so a group may be only a fragment of its pathway.

- 2 H+ + oxygen + antheraxanthin + 2 a reduced ferredoxin [iron-sulfur] cluster → H2O + violaxanthin + 2 an oxidized ferredoxin [iron-sulfur] cluster in the cytosol. zeaxanthin,NADH:oxygen oxidoreductase, encoded by G_PHVUL.003G243800 or G_PHVUL.011G214600 or G_PHVUL.L004437 or G_PHVUL.002G018700.
- H+ + violaxanthin + L-ascorbate → H2O + L-dehydro-ascorbate + antheraxanthin in the cytosol. violaxanthin:ascorbate oxidoreductase, encoded by G_PHVUL.006G108200 or G_PHVUL.002G265800.
- H+ + antheraxanthin + L-ascorbate → H2O + L-dehydro-ascorbate + zeaxanthin in the cytosol. antheraxanthin:ascorbate oxidoreductase, encoded by G_PHVUL.006G108200 or G_PHVUL.002G265800.
- 2 H+ + oxygen + 2 a reduced ferredoxin [iron-sulfur] cluster + zeaxanthin → H2O + antheraxanthin + 2 an oxidized ferredoxin [iron-sulfur] cluster in the cytosol. zeaxanthin,NADH:oxygen oxidoreductase, encoded by G_PHVUL.003G243800 or G_PHVUL.011G214600 or G_PHVUL.L004437 or G_PHVUL.002G018700.